cellulose degradation II (fungi) in an organism or community that the file does not name
Subsystem of Ectocarpus_Saccharina_orthofinder (natJimenez/eukaryo_methods), a genome-scale metabolic model of an organism or community that the file does not name. It holds 3 reactions and 14 genes.

reaction | equation | compartment | EC | gene rule | PMID
RXN-2043: 1,4-(1,3,1,4)-beta-D-glucan 4-glucanohydrolase | H2O + cellulose → 2 a cellodextrin | cytosol | - | (CBJ32424.1) or (CBN75543.1) or (CBJ27054.1) | -
3.2.1.91-RXN: cellulose 1,4-beta-cellobiosidase | a cellodextrin + H2O → β-D-cellobiose | cytosol | - | CBN79085.1 | -
RXN-10773: cellobiose β-glucosidase | β-D-cellobiose + H2O → 2 D-glucopyranose | cytosol | - | (CBN77639.1) or (CBN79266.1) or (CBN79091.1) or (CBN79893.1) or (CBN75543.1) or (CBJ27054.1) or (CBN77414.1) or (CBN74242.1) or (CBN75743.1) or (CBJ49213.1) or (CBN75440.1) or (CBN78473.1) | -